Starch and sucrose metabolism in an organism or community that the file does not name
Subsystem of SRR9205694.asm1 (Gibbons-Lab/2021_microbiome_course_data), a genome-scale metabolic model of an organism or community that the file does not name. It holds 10 reactions and 11 genes.
The model file names no subsystems; reactions are grouped by the subsystem or pathway that their identifiers have in BiGG, VMH, KEGG or MetaCyc, so a group may be only a fragment of its pathway.

reaction | equation | compartment | EC | gene rule | PMID
Beta-glucosidase | Cellobiose + H2O <-> 2 D-Glucose | cytosol | 3.2.1.21, 3.2.1.74 | k141_35_360 or k141_3_69 | -
Maltose 6  phosphate glucosidase | H2O + Maltose 6'-phosphate <-> D-Glucose 6-phosphate + D-Glucose | cytosol | 3.2.1.122 | - | -
Beta-glucoside kinase | ATP + Cellobiose + H2O -> ADP + D-Glucose 6-phosphate + D-Glucose + H+ | cytosol | - | k141_35_497 | -
RXN-12960 | ATP + Maltose <-> ADP + H+ + Alpha-maltose 1-phosphate | cytosol | - | k141_29_27 | -
Maltosyltransferase  4 units specific | 2 Alpha-maltose 1-phosphate -> Glycogen 4 units linear glucan + 2 Phosphate | cytosol | - | - | -
1 4 alpha glucan branching enzyme  glyg4n   bglyg4n | Glycogen 4 units linear glucan -> Branching glycogen 4 units | cytosol | - | - | -
Glycogen debranching enzyme  bglyg4n   glyg4n | Branching glycogen 4 units -> Glycogen 4 units linear glucan | cytosol | - | k141_26_187 | -
Isoamylase | Branching glycogen 4 units + H2O -> Maltotetraose | cytosol | - | k141_26_187 | -
Alpha glucosidase | H2O + Maltose -> 2 D-Glucose | cytosol | 3.2.1.20 | k141_29_19 or k141_29_27 or k141_29_28 or k141_29_29 or k141_33_137 or k141_50_184 | -
MNXR86162 | Maltose + Phosphate -> H2O + Maltose 6'-phosphate | cytosol | - | k141_13_31 | -